Pathway: Pathogenic Escherichia coli infection - Shigella flexneri 2457T (serotype 2a)
KEGG pathway sfx05130
Organism: Shigella flexneri 2457T (serotype 2a) (Prokaryotes > Bacteria > Enterobacteria > Shigella)
Projected from a reference pathway through KEGG orthologs, so not all of it need apply to this organism.
Class: Human Diseases > Infectious disease: bacterial

## Genes
  gapA (S1559): glyceraldehyde-3-phosphate dehydrogenase A [K00134; EC 1.2.1.12]
